One subsystem of Gut microbiome atlas model msp_1584, a genome-scale metabolic model of Pseudoflavonifractor capillosus (metagenomic species pangenome msp_1584): 4 reactions.
The model file names no subsystems; reactions are grouped by the subsystem or pathway that their identifiers have in BiGG, VMH, KEGG or MetaCyc, so a group may be only a fragment of its pathway.

1. 3beta-Hydroxyandrost-5-en-17-one 3-sulfate sulfohydrolase, EC 3.1.6.2
   H2O + Dehydroepiandrosterone sulfate => Sulfate + H+ + DHA  (cytosol)

2. Cholesterol-sulfate sulfohydrolase, EC 3.1.6.2
   Sulfate + Cholesterol <=> H2O + Cholesterol sulfate  (cytosol)

3. Pregnenolone-sulfate sulfohydrolase, EC 3.1.6.2
   Sulfate + Pregnenolone <=> H2O + Pregnenolone sulfate  (cytosol)

4. Estrone 3-sulfate sulfohydrolase, EC 3.1.6.1
   H2O + Estrone 3-sulfate => Sulfate + H+ + Estrone  (cytosol)

Subsystem: Steroid hormone biosynthesis